One subsystem of Model Exported from COBRA Toolbox (h-escoffier/MetabolicMediaLibrary), a genome-scale metabolic model of Homo sapiens: 48 reactions and 31 genes.

reaction | equation | compartment | EC | gene rule | PMID
Alpha-Amylase, Extracellular (Strch1 -> Strch2) | 8 H2O + Starch, Structure 1 (1,6-{7[1,4-Glc], 4[1,4-Glc]}) -> 8 D-Glucose + Starch, Structure 2 (1,6-{2[1,4-Glc], [1,4-Glc]}) | extracellular | 3.2.1.1 | SLC3A2 or AMY2B or AMY1C or AMY1A or AMY1B or (SLC3A1 and SLC7A9) or AMY1A or AMY2A | -
Alpha-Amylase | H2O + Maltotetraose <-> D-Glucose + Maltotriose | extracellular | 3.2.1.1 | AMY2B or LYZL1 or AMY1A or AMY1B or AMY1C or AMY2A or AMY1A or AMY1B or AMY1C or AMY2A | 385176, 8528071, 890964
Alpha-Amylase | H2O + Maltopentaose <-> D-Glucose + Maltotetraose | extracellular | 3.2.1.1 | AMY1A or AMY1B or AMY1C or AMY2A or AMY1A or AMY1B or AMY1C or AMY2A or AMY2B or LYZL1 | 385176, 8528071, 890964
Alpha-Amylase | H2O + Maltohexaose <-> D-Glucose + Maltopentaose | extracellular | 3.2.1.1 | AMY1A or AMY1B or AMY1C or AMY2A or AMY1A or AMY1B or AMY1C or AMY2A or AMY2B or LYZL1 | 385176, 8528071, 890964
Alpha-Amylase | H2O + Maltoheptaose <-> D-Glucose + Maltohexaose | extracellular | 3.2.1.1 | AMY1A or AMY1B or AMY1C or AMY2A or AMY1A or AMY1B or AMY1C or AMY2A or AMY2B or LYZL1 | 385176, 8528071, 890964
Alpha-Amylase | H2O + Maltodecaose <-> D-Glucose + Maltononaose | extracellular | 3.2.1.1 | AMY1A or AMY1B or AMY1C or AMY2A or AMY1A or AMY1B or AMY1C or AMY2A or AMY2B or LYZL1 | 8528071, 890964
Alpha-Amylase | 2 H2O + Maltononaose -> 2 D-Glucose + Maltoheptaose | extracellular | 3.2.1.1 | LYZL1 or AMY1B or AMY1C or AMY1A or AMY2B or AMY2A | -
Alpha-Amylase | H2O + Maltoheptaose -> D-Glucose + Maltohexaose | extracellular | 3.2.1.1 | LYZL1 or AMY1B or AMY1C or AMY1A or AMY2B or AMY2A | -
Alpha-Amylase | H2O + Maltohexaose -> D-Glucose + Maltopentaose | extracellular | 3.2.1.1 | LYZL1 or AMY1B or AMY1C or AMY1A or AMY2B or AMY2A | -
Alpha-Amylase | H2O + Maltopentaose -> D-Glucose + Maltotetraose | extracellular | 3.2.1.1 | LYZL1 or AMY1B or AMY1C or AMY1A or AMY2B or AMY2A | -
Alpha-Amylase | H2O + Maltotetraose -> D-Glucose + Maltotriose | extracellular | 3.2.1.1 | LYZL1 or AMY1B or AMY1C or AMY1A or AMY2B or AMY2A | -
Maltodextrin Glucosidase (Maltotriose), Extracellular | H2O + Maltotriose -> D-Glucose + Maltose | extracellular | 3.2.1.20 | MGAM | 3143729
Alpha-Glucosidase, Extracellular | H2O + Maltose -> 2 D-Glucose | extracellular | 3.2.1.20 | MGAM | 3143729
Oligo-1, 6-Glucosidase (Strch2 ->Strch3), Extracellular | H2O + Starch, Structure 2 (1,6-{2[1,4-Glc], [1,4-Glc]}) -> D-Glucose + Maltose | extracellular | 3.2.1.10 | SI | -
Alpha-Amylase, Extracellular (Glygn2 -> Glygn4) | 8 H2O + Glycogen, Structure 2 (Glycogenin-1,6-{7[1,4-Glc], 4[1,4-Glc]}) -> 8 D-Glucose + Glycogen, Structure 4 (Glycogenin-1,6-{2[1,4-Glc], [1,4-Glc]}) | extracellular | 3.2.1.1 | SLC3A2 or AMY2B or AMY1C or AMY1A or AMY1B or (SLC3A1 and SLC7A9) or AMY1A or AMY2A | -
Oligo-1, 6-Glucosidase (Glygn4 -> Glygn5), Extracellular | H2O + Glycogen, Structure 4 (Glycogenin-1,6-{2[1,4-Glc], [1,4-Glc]}) -> D-Glucose + Glycogen, Structure 5 (Glycogenin-2[1,4-Glc]) | extracellular | 3.2.1.10 | SI | -
Glucoamylase, Extracellular (Glygn5 -> Malt) | H2O + Glycogen, Structure 5 (Glycogenin-2[1,4-Glc]) -> Tyr-194 Of Apo-Glycogenin Protein (Primer For Glycogen Synthesis) + Maltose | extracellular | 3.2.1.3 | MGAM | 3143729
Maltodextrin Glucosidase (Maltotriose), Lysosomal | H2O + Maltotriose -> D-Glucose + Maltose | lysosome | 3.2.1.20 | GAA | 3049072
Alpha-Glucosidase, Lysosomal | H2O + Maltose -> 2 D-Glucose | lysosome | 3.2.1.20 | GAA | 3049072
Alpha, Alpha-Trehalase | H2O + Trehalose -> 2 D-Glucose | cytoplasm | 3.2.1.28 | PGGHG or TREH | -
Alpha, Alpha-Trehalase | H2O + Trehalose -> 2 D-Glucose | extracellular | 3.2.1.28 | TREH | 12065209, 9427547
UDPglucose 6-Dehydrogenase | H2O + 2 NAD+ + Uridine-5'-Diphosphate-Glucose -> 3 H+ + 2 NADH + Uridine-5'-Diphosphate-Glucuronate | cytoplasm | 1.1.1.22 | UGDH | 9296457, 9737970
UDPglucose Pyrophosphohydrolase | H2O + Uridine-5'-Diphosphate-Glucose -> 2 H+ + D-Glucose 1-Phosphate + Uridine-5'-Monophosphate | cytoplasm | 3.6.1.9 | ENPP1 or ENPP3 or ENPP2 | -
3-Phospho-D-Glyceroyl-Phosphate:Alpha-D-Glucose-1-Phosphate 6-Phosphotransferase | D-Glucose 1-Phosphate + 3-Phospho-D-Glyceroyl Phosphate -> 3-Phospho-D-Glycerate + D-Glucose 1,6-Bisphosphate | cytoplasm | 2.7.1.106 | PGM2L1 | -
UDPglucose Pyrophosphohydrolase | H2O + Uridine-5'-Diphosphate-Glucose -> 2 H+ + Uridine-5'-Monophosphate + D-Glucose 1-Phosphate | extracellular | 3.6.1.45 | ENPP3 or ENPP1 | 11579996, 11946484, 12429023, 12846830, 1315502, 2822037, 2848456, 3001038, 4403504, 7532398, 7860751, 8001561
Alpha-Amylase | H2O + Maltoheptaose <-> D-Fructose + Maltohexaose | cytoplasm | 3.2.1.1 | - | 385176, 8528071, 890964
Alpha-Amylase | H2O + Maltotetraose <-> D-Fructose + Maltotriose | cytoplasm | 3.2.1.1 | - | 385176, 8528071, 890964
Alpha-Amylase | H2O + Maltopentaose <-> D-Fructose + Maltotetraose | cytoplasm | 3.2.1.1 | - | 385176, 8528071, 890964
Alpha-Amylase | H2O + Maltohexaose <-> D-Fructose + Maltopentaose | cytoplasm | 3.2.1.1 | - | 385176, 8528071, 890964
Alpha-Amylase | H2O + Maltodecaose <-> D-Fructose + Maltononaose | cytoplasm | 3.2.1.1 | - | 8528071, 890964
Alpha-Amylase | 2 H2O + Maltononaose -> 2 D-Fructose + Maltoheptaose | cytoplasm | 3.2.1.1 | LYZL1 or AMY1B or AMY1C or AMY1A or AMY2B or AMY2A | -
Alpha-Amylase | H2O + Maltoheptaose -> D-Fructose + Maltohexaose | cytoplasm | 3.2.1.1 | LYZL1 or AMY1B or AMY1C or AMY1A or AMY2B or AMY2A | -
Alpha-Amylase | H2O + Maltohexaose -> D-Fructose + Maltopentaose | cytoplasm | 3.2.1.1 | LYZL1 or AMY1B or AMY1C or AMY1A or AMY2B or AMY2A | -
Alpha-Amylase | H2O + Maltopentaose -> D-Fructose + Maltotetraose | cytoplasm | 3.2.1.1 | LYZL1 or AMY1B or AMY1C or AMY1A or AMY2B or AMY2A | -
Alpha-Amylase | H2O + Maltotetraose -> D-Fructose + Maltotriose | cytoplasm | 3.2.1.1 | LYZL1 or AMY1B or AMY1C or AMY1A or AMY2B or AMY2A | -
Maltodextrin Glucosidase (Maltotriose) | H2O + Maltotriose -> D-Glucose + Maltose | cytoplasm | 3.2.1.20 | GANC | 12370436
Alpha-Glucosidase | H2O + Maltose -> 2 D-Glucose | cytoplasm | 3.2.1.20 | MGAM or GAA or GANC | 12370436, 7018580
Alpha-Amylase | H2O + Maltose -> 2 D-Fructose | cytoplasm | 3.2.1.1 | LYZL1 or AMY1B or AMY1C or AMY1A or AMY2B or AMY2A | -
Alpha-Amylase | H2O + Maltotriose -> D-Fructose + Maltose | cytoplasm | 3.2.1.1 | LYZL1 or AMY1B or AMY1C or AMY1A or AMY2B or AMY2A | -
Glycogen (Starch) Synthase | Uridine-5'-Diphosphate-Glucose -> Uridine Diphosphate + Glycogen | cytoplasm | 2.4.1.11 | GYS1 or GYS2 or PPP1R3B or PPP1R3C | -
Glycogenin Self-Glucosylation | Tyr-194 Of Apo-Glycogenin Protein (Primer For Glycogen Synthesis) + 8 Uridine-5'-Diphosphate-Glucose -> 8 H+ + 8 Uridine Diphosphate + Primed Glycogenin (Glycogenin-8[1,4-Glc]) | cytoplasm | - | (GYG2 and GYS2) or (GYS2 and GYG1) or (GYS1 and GYG1) or (GYG2 and GYS1) | 15238248, 8602861, 9857012
Glycogen Synthase (Ggn -> Glygn1) | 3 Uridine-5'-Diphosphate-Glucose + Primed Glycogenin (Glycogenin-8[1,4-Glc]) -> 3 H+ + 3 Uridine Diphosphate + Glycogen, Structure 1 (Glycogenin-11[1,4-Glc]) | cytoplasm | 2.4.1.11 | (GYG2 and GYS1) or (GYS2 and GYG1) or (GYS1 and GYG1) or (GYG2 and GYS2) | 15238248
1, 4-Alpha-Glucan Branching Enzyme (Glygn1 -> Glygn2) | Glycogen, Structure 1 (Glycogenin-11[1,4-Glc]) -> Glycogen, Structure 2 (Glycogenin-1,6-{7[1,4-Glc], 4[1,4-Glc]}) | cytoplasm | 2.4.1.18 | GBE1 | 8463281
Glycogen Phosphorylase (Glygn2 -> Dxtrn) | 3 Orthophosphate + Glycogen, Structure 2 (Glycogenin-1,6-{7[1,4-Glc], 4[1,4-Glc]}) -> 3 D-Glucose 1-Phosphate + Phosphorylase-Limit Dextrin (Glycogenin-1,6{4[1,4-Glc], 4[1,4-Glc]}) | cytoplasm | 2.4.1.1 | PYGB or PYGM or PYGL | 3346228
Glycogen Debranching Enzyme | H2O + Phosphorylase-Limit Dextrin (Glycogenin-1,6{4[1,4-Glc], 4[1,4-Glc]}) -> D-Glucose + Glycogen, Structure 3 (Glycogenin-7[1,4-Glc]) | cytoplasm | 3.2.1.33 | AGL or AGL or AGL or AGL or AGL or AGL | 1374391
Glycogen Phosphorylase (Amyls -> Glc-D) | 7 H2O + Glycogen, Structure 3 (Glycogenin-7[1,4-Glc]) -> 7 D-Glucose + Tyr-194 Of Apo-Glycogenin Protein (Primer For Glycogen Synthesis) | cytoplasm | 2.4.1.1 | PYGB or PYGL or PYGM | 3346228
Glycogen Phosphorylase | 7 Orthophosphate + Glycogen, Structure 3 (Glycogenin-7[1,4-Glc]) -> 7 D-Glucose 1-Phosphate + Primed Glycogenin (Glycogenin-8[1,4-Glc]) | cytoplasm | 2.4.1.1 | PYGL | 12133002, 4475632, 5810070
Glycogenin Glucosyltransferase | 8 Uridine-5'-Diphosphate-Glucose + Primed Glycogenin (Glycogenin-8[1,4-Glc]) -> 8 Uridine Diphosphate + Glycogenin-G8 | cytoplasm | 2.4.1.186 | GYG2 or GYG1 | 12133002, 4475632, 5810070

Subsystem: Starch and sucrose metabolism